One subsystem of SRR9206026.asm1 (Gibbons-Lab/2021_microbiome_course_data), a genome-scale metabolic model of an organism or community that the file does not name: 5 reactions and 4 genes.
The model file names no subsystems; reactions are grouped by the subsystem or pathway that their identifiers have in BiGG, VMH, KEGG or MetaCyc, so a group may be only a fragment of its pathway.

1. Alpha-glucuronidase, de-branching xylan
   H2O + Xylan (4 backbone units, 1 glcur side chain) <=> D-Glucuronate + Xylotetraose  (cytosol)
   Genes: k141_94_109

2. Exo-xylosidase
   3 H2O + Xylotetraose <=> 4 D-Xylose  (cytosol)
   Genes: k141_109_36 or k141_12_5

3. Exo-xylosidase
   2 H2O + Xylotriose <=> 3 D-Xylose  (cytosol)
   Genes: k141_109_36 or k141_12_5

4. Exo-xylosidase
   H2O + Xylobiose <=> 2 D-Xylose  (cytosol)
   Genes: k141_109_36 or k141_12_5

5. Xylanase (endo-acting) (extracellular)
   H2O + Xylan (8 backbone units, 2 glcur side chain) => 2 Xylan (4 backbone units, 1 glcur side chain)  (extracellular space)
   Genes: k141_94_107

Genes: k141_94_109, k141_109_36, k141_12_5, k141_94_107

Subsystem: Xylan Metabolism